A KEGG organism pathway
Organism: Rhodophyticola sp. CCM32 (Prokaryotes > Bacteria > Alphaproteobacteria > Rhodophyticola) (part 8 of 8)
Genes are placed on KEGG's reference pathway by orthology. The organism may not use every step.

[Further reactions]
(R)-2,3-Dihydroxypropane-1-sulfonate <=> (2R)-3-Sulfolactate. (R)-2,3-Dihydroxypropane-1-sulfonate + 2 NAD+ + H2O <=> (2R)-3-Sulfolactate + 2 NADH + 2 H+ (R09545, EC 1.1.1.308). Catalysed by sulfopropanediol 3-dehydrogenase: hisD (E2K80_12245), hisD (E2K80_12270).
Nitroalkane <=> Nitrite. Ethylnitronate + Oxygen + Reduced FMN <=> Acetaldehyde + Nitrite + FMN + H2O (R00025, EC 1.13.12.16). Catalysed by nitronate monooxygenase: E2K80_00230.
Peptide <=> L-Proline. Peptide + H2O <=> L-Proline + Peptide (R00135, EC 3.4.11.5). Catalysed by proline iminopeptidase: pip (E2K80_15365).
4-Carboxy-4-hydroxy-2-oxoadipate <=> Oxaloacetate. 4-Carboxy-4-hydroxy-2-oxoadipate <=> Oxaloacetate + Pyruvate (R00350, EC 4.1.3.17). Catalysed by 4-hydroxy-4-methyl-2-oxoglutarate aldolase: E2K80_00170.
4-Hydroxy-2-oxoglutarate <=> Glyoxylate. 4-Hydroxy-2-oxoglutarate <=> Pyruvate + Glyoxylate (R00470, EC 4.1.3.42). Catalysed by 2-dehydro-3-deoxyphosphogluconate aldolase / (4S)-4-hydroxy-2-oxoglutarate aldolase: eda.
L-Asparagine <=> L-Aspartate. ATP + L-Aspartate + L-Glutamine + H2O <=> AMP + Diphosphate + L-Asparagine + L-Glutamate (R00578, EC 6.3.5.4). Catalysed by asparagine synthase (glutamine-hydrolysing): asnB (E2K80_11635).
ITP <=> IMP. ITP + H2O <=> IMP + Diphosphate (R00720, EC 3.6.1.66). Catalysed by XTP/dITP diphosphohydrolase: rdgB; nucleoside triphosphate diphosphatase: mazG.
ITP <=> IDP. ATP + IDP <=> ADP + ITP (R00722, EC 2.7.4.6). Catalysed by nucleoside-diphosphate kinase: E2K80_03895.
Ethanol <=> Acetaldehyde. Ethanol + NAD+ <=> Acetaldehyde + NADH + H+ (R00754, EC 1.1.1.1). Catalysed by S-(hydroxymethyl)glutathione dehydrogenase / alcohol dehydrogenase: E2K80_05875, E2K80_16180.
Mannitol <=> D-Fructose. Mannitol + NAD+ <=> D-Fructose + NADH + H+ (R00868, EC 1.1.1.67). Catalysed by mannitol 2-dehydrogenase: E2K80_01300.
D-Sorbitol <=> D-Fructose. D-Sorbitol + NAD+ <=> D-Fructose + NADH + H+ (R00875, EC 1.1.1.-). Catalysed by galactitol 2-dehydrogenase / sorbitol dehydrogenase: E2K80_01295.
D-Ribose <=> D-Ribose 5-phosphate. ATP + D-Ribose <=> ADP + D-Ribose 5-phosphate (R01051, EC 2.7.1.15). Catalysed by ribokinase: E2K80_08785, E2K80_16000.
ADP-ribose <=> D-Ribose 5-phosphate. ADP-ribose + H2O <=> AMP + D-Ribose 5-phosphate (R01054, EC 3.6.1.13, 3.6.1.-). Catalysed by ADP-ribose diphosphatase: E2K80_07935.
O-Acetyl-L-homoserine <=> L-Homocysteine. O-Acetyl-L-homoserine + Hydrogen sulfide <=> L-Homocysteine + Acetate (R01287, EC 2.5.1.49). Catalysed by O-acetylhomoserine (thiol)-lyase: E2K80_09430.
Acyl-[acyl-carrier protein] <=> trans-2,3-Dehydroacyl-[acyl-carrier protein]. Acyl-[acyl-carrier protein] + NADP+ <=> trans-2,3-Dehydroacyl-[acyl-carrier protein] + NADPH + H+ (R01404, EC 1.3.1.10). Catalysed by enoyl-[acyl-carrier protein] reductase I: E2K80_03180, fabI.
5-Methylcytosine <=> Thymine. 5-Methylcytosine + H2O <=> Thymine + Ammonia (R01411, EC 3.5.4.1). Catalysed by cytosine/creatinine deaminase: E2K80_11790.
D-Xylonate <=> 2-Dehydro-3-deoxy-D-xylonate. D-Xylonate <=> 2-Dehydro-3-deoxy-D-xylonate + H2O (R02429, EC 4.2.1.82). Catalysed by xylonate dehydratase: E2K80_03815.
Cob(I)alamin <=> Cobamide coenzyme. ATP + Cob(I)alamin <=> Triphosphate + Cobamide coenzyme (R01492, EC 2.5.1.17). Catalysed by cob(I)alamin adenosyltransferase: E2K80_17505; cob(I)alamin adenosyltransferase: cobO.
Deoxycytidine <=> dCMP. dCMP + H2O <=> Deoxycytidine + Orthophosphate (R01664, EC 3.1.3.5, 3.1.3.89). Catalysed by 5'/3'-nucleotidase: surE, E2K80_04815; 5'-nucleotidase: E2K80_18000; 5'-nucleotidase / UDP-sugar diphosphatase: E2K80_12830.
Pyridoxal <=> Pyridoxamine. Pyridoxamine + H2O + Oxygen <=> Pyridoxal + Ammonia + Hydrogen peroxide (R01710, EC 1.4.3.5). Catalysed by pyridoxamine 5'-phosphate oxidase: pdxH.
Pyridoxal <=> Pyridoxine. Pyridoxine + Oxygen <=> Pyridoxal + Hydrogen peroxide (R01711, EC 1.4.3.5). Catalysed by pyridoxamine 5'-phosphate oxidase: pdxH.
(R)-S-Lactoylglutathione <=> (R)-Lactate. (R)-S-Lactoylglutathione + H2O <=> Glutathione + (R)-Lactate (R01736, EC 3.1.2.6). Catalysed by hydroxyacylglutathione hydrolase: gloB (E2K80_02200).
O-Acetyl-L-homoserine <=> L-Homoserine. Acetyl-CoA + L-Homoserine <=> CoA + O-Acetyl-L-homoserine (R01776, EC 2.3.1.31). Catalysed by homoserine O-succinyltransferase/O-acetyltransferase: E2K80_05985.
D-Glucosamine <=> D-Glucosamine 6-phosphate. ATP + D-Glucosamine <=> ADP + D-Glucosamine 6-phosphate (R01961, EC 2.7.1.8). Catalysed by glucosamine kinase: E2K80_07825.
O-Acetyl-L-homoserine <=> L-Homocysteine. O-Acetyl-L-homoserine + Thiosulfate + Thioredoxin + H+ <=> L-Homocysteine + Sulfite + Thioredoxin disulfide + Acetate (R02026). Catalysed by cystathionine gamma-synthase: E2K80_07490; O-acetylhomoserine (thiol)-lyase: E2K80_09430.
Imidazole-4-acetaldehyde <=> Imidazole-4-acetate. Imidazole-4-acetaldehyde + NAD+ + H2O <=> Imidazole-4-acetate + NADH + H+ (R04065, EC 1.2.1.3). Catalysed by aldehyde dehydrogenase (NAD+): E2K80_00420, E2K80_06925, E2K80_14155, E2K80_16485.
Nicotinamide-beta-riboside <=> Nicotinamide. Nicotinamide-beta-riboside + Orthophosphate <=> Nicotinamide + alpha-D-Ribose 1-phosphate (R02294, EC 2.4.2.1). Catalysed by purine-nucleoside phosphorylase: deoD.
Nicotinamide-beta-riboside <=> Nicotinamide D-ribonucleotide. Nicotinamide D-ribonucleotide + H2O <=> Nicotinamide-beta-riboside + Orthophosphate (R02323, EC 3.1.3.5). Catalysed by 5'/3'-nucleotidase: surE, E2K80_04815; 5'-nucleotidase / UDP-sugar diphosphatase: E2K80_12830.
Nicotinamide D-ribonucleotide <=> NAD+. NAD+ + H2O <=> AMP + Nicotinamide D-ribonucleotide (R00103, EC 3.6.1.22, 3.6.1.9). Catalysed by NAD+ diphosphatase: nudC; nucleoside triphosphate diphosphatase: mazG.
Nicotinamide D-ribonucleotide <=> NAD+. ATP + Nicotinamide D-ribonucleotide <=> Diphosphate + NAD+ (R00137, EC 2.7.7.18). Catalysed by nicotinate-nucleotide adenylyltransferase: E2K80_14100.
Nicotinamide D-ribonucleotide <=> Nicotinate D-ribonucleotide. Nicotinamide D-ribonucleotide + H2O <=> Nicotinate D-ribonucleotide + Ammonia (R02322, EC 3.5.1.42). Catalysed by nicotinamide-nucleotide amidase: E2K80_05570.
Deoxycytidine <=> Deoxyuridine. Deoxycytidine + H2O <=> Deoxyuridine + Ammonia (R02485, EC 3.5.4.5). Catalysed by cytidine deaminase: E2K80_12935.
Deoxyuridine <=> dUMP. dUMP + H2O <=> Deoxyuridine + Orthophosphate (R02102, EC 3.1.3.5, 3.1.3.89). Catalysed by 5'/3'-nucleotidase: surE, E2K80_04815; 5'-nucleotidase: E2K80_18000; 5'-nucleotidase / UDP-sugar diphosphatase: E2K80_12830.
Deoxyuridine <=> Uracil. Deoxyuridine + Orthophosphate <=> Uracil + 2-Deoxy-D-ribose 1-phosphate (R02484, EC 2.4.2.3, 2.4.2.4, 2.4.2.1). Catalysed by uridine phosphorylase: E2K80_08790; thymidine phosphorylase: E2K80_12930; purine-nucleoside phosphorylase: deoD.
(R)-Lactaldehyde <=> Methylglyoxal. (R)-Lactaldehyde + NAD+ <=> Methylglyoxal + NADH + H+ (R02527, EC 1.1.1.79). Catalysed by glyoxylate/hydroxypyruvate reductase: E2K80_18490.
(R)-S-Lactoylglutathione <=> Methylglyoxal. (R)-S-Lactoylglutathione <=> Glutathione + Methylglyoxal (R02530, EC 4.4.1.5). Catalysed by lactoylglutathione lyase: E2K80_01480.
beta-D-Fructose 6-phosphate <=> alpha-D-Glucose 6-phosphate. alpha-D-Glucose 6-phosphate <=> beta-D-Fructose 6-phosphate (R02740, EC 5.3.1.9). Catalysed by glucose-6-phosphate isomerase: E2K80_07615.
2-Deoxy-D-ribose 1-phosphate <=> 2-Deoxy-D-ribose 5-phosphate (R02749, EC 5.4.2.7). Catalysed by phosphopentomutase: E2K80_12925.
2-Deoxy-D-ribose 5-phosphate <=> D-Glyceraldehyde 3-phosphate. 2-Deoxy-D-ribose 5-phosphate <=> D-Glyceraldehyde 3-phosphate + Acetaldehyde (R01066, EC 4.1.2.4). Catalysed by deoxyribose-phosphate aldolase: deoC (E2K80_14165).
2-Deoxy-D-ribose 5-phosphate <=> Deoxyribose. 2-Deoxy-D-ribose 5-phosphate + ADP <=> Deoxyribose + ATP (R02750, EC 2.7.1.15). Catalysed by ribokinase: E2K80_08785, E2K80_16000.
3-Oxoacyl-[acyl-carrier protein] <=> (3R)-3-Hydroxyacyl-[acyl-carrier protein]. (3R)-3-Hydroxyacyl-[acyl-carrier protein] + NADP+ <=> 3-Oxoacyl-[acyl-carrier protein] + NADPH + H+ (R02767, EC 1.1.1.100). Catalysed by 3-oxoacyl-[acyl-carrier protein] reductase: E2K80_00425, fabG, E2K80_03360, E2K80_04990, E2K80_06410, E2K80_06900, E2K80_12100.
(3R)-3-Hydroxyacyl-[acyl-carrier protein] <=> trans-2,3-Dehydroacyl-[acyl-carrier protein]. (3R)-3-Hydroxyacyl-[acyl-carrier protein] <=> trans-2,3-Dehydroacyl-[acyl-carrier protein] + H2O (R10208, EC 4.2.1.59). Catalysed by 3-hydroxyacyl-[acyl-carrier protein] dehydratase / trans-2-decenoyl-[acyl-carrier protein] isomerase: fabA; 3-hydroxyacyl-[acyl-carrier-protein] dehydratase: fabZ.
UDP-N-acetylmuramoyl-L-alanine <=> UDP-N-acetylmuramoyl-L-alanyl-D-glutamate. ATP + UDP-N-acetylmuramoyl-L-alanine + D-Glutamate <=> ADP + Orthophosphate + UDP-N-acetylmuramoyl-L-alanyl-D-glutamate (R02783, EC 6.3.2.9). Catalysed by UDP-N-acetylmuramoylalanine--D-glutamate ligase: E2K80_09635.
UDP-N-acetylmuramoyl-L-alanyl-gamma-D-glutamyl-L-lysine <=> UDPMurNAc(oyl-L-Ala-D-gamma-Glu-L-Lys-D-Ala-D-Ala). ATP + UDP-N-acetylmuramoyl-L-alanyl-gamma-D-glutamyl-L-lysine + D-Alanyl-D-alanine <=> ADP + Orthophosphate + UDPMurNAc(oyl-L-Ala-D-gamma-Glu-L-Lys-D-Ala-D-Ala) (R04573, EC 6.3.2.10). Catalysed by UDP-N-acetylmuramoyl-tripeptide--D-alanyl-D-alanine ligase: murF.
UDPMurNAc(oyl-L-Ala-D-gamma-Glu-L-Lys-D-Ala-D-Ala) <=> MurAc(oyl-L-Ala-D-gamma-Glu-L-Lys-D-Ala-D-Ala)-diphospho-undecaprenol. UDPMurNAc(oyl-L-Ala-D-gamma-Glu-L-Lys-D-Ala-D-Ala) + di-trans,poly-cis-Undecaprenyl phosphate <=> UMP + MurAc(oyl-L-Ala-D-gamma-Glu-L-Lys-D-Ala-D-Ala)-diphospho-undecaprenol (R05629, EC 2.7.8.13). Catalysed by phospho-N-acetylmuramoyl-pentapeptide-transferase: E2K80_09640.
MurAc(oyl-L-Ala-D-gamma-Glu-L-Lys-D-Ala-D-Ala)-diphospho-undecaprenol <=> Undecaprenyl-diphospho-N-acetylmuramoyl-(N-acetylglucosamine)-L-alanyl-gamma-D-glutamyl-L-lysyl-D-alanyl-D-alanine. MurAc(oyl-L-Ala-D-gamma-Glu-L-Lys-D-Ala-D-Ala)-diphospho-undecaprenol + UDP-N-acetyl-alpha-D-glucosamine <=> Undecaprenyl-diphospho-N-acetylmuramoyl-(N-acetylglucosamine)-L-alanyl-gamma-D-glutamyl-L-lysyl-D-alanyl-D-alanine + UDP (R05662, EC 2.4.1.227). Catalysed by UDP-N-acetylglucosamine--N-acetylmuramyl-(pentapeptide) pyrophosphoryl-undecaprenol N-acetylglucosamine transferase: E2K80_09620.
XTP <=> Xanthosine 5'-phosphate. XTP + H2O <=> Xanthosine 5'-phosphate + Diphosphate (R02720, EC 3.6.1.66). Catalysed by XTP/dITP diphosphohydrolase: rdgB.
Pantetheine <=> Pantetheine 4'-phosphate. ATP + Pantetheine <=> ADP + Pantetheine 4'-phosphate (R02971, EC 2.7.1.33). Catalysed by type III pantothenate kinase: E2K80_04955.
UDP-N-acetylmuramoyl-L-alanine <=> UDP-N-acetylmuramate. ATP + UDP-N-acetylmuramate + L-Alanine <=> ADP + Orthophosphate + UDP-N-acetylmuramoyl-L-alanine (R03193, EC 6.3.2.8). Catalysed by UDP-N-acetylmuramate--alanine ligase: E2K80_09615.
O-Acetyl-L-homoserine <=> L-Cystathionine. O-Acetyl-L-homoserine + L-Cysteine <=> L-Cystathionine + Acetate (R03217, EC 2.5.1.48). Catalysed by cystathionine gamma-synthase: E2K80_07490.
4-Trimethylammoniobutanal <=> 4-Trimethylammoniobutanoate. 4-Trimethylammoniobutanal + NAD+ + H2O <=> 4-Trimethylammoniobutanoate + NADH + H+ (R03283, EC 1.2.1.3). Catalysed by aldehyde dehydrogenase (NAD+): E2K80_00420, E2K80_06925, E2K80_14155, E2K80_16485.
2-Carboxy-2,5-dihydro-5-oxofuran-2-acetate <=> 3-Carboxy-cis,cis-muconate (R03307, EC 5.5.1.2). Catalysed by 3-carboxy-cis,cis-muconate cycloisomerase: E2K80_03205.
3-Carboxy-cis,cis-muconate <=> 3,4-Dihydroxybenzoate. 3,4-Dihydroxybenzoate + Oxygen <=> 3-Carboxy-cis,cis-muconate (R01631, EC 1.13.11.3). Catalysed by protocatechuate 3,4-dioxygenase, alpha subunit: pcaG (E2K80_00615); protocatechuate 3,4-dioxygenase, beta subunit: pcaH (E2K80_00620).
2-Carboxy-2,5-dihydro-5-oxofuran-2-acetate <=> 2-Oxo-2,3-dihydrofuran-5-acetate. 2-Carboxy-2,5-dihydro-5-oxofuran-2-acetate <=> 2-Oxo-2,3-dihydrofuran-5-acetate + CO2 (R03470, EC 4.1.1.44). Catalysed by 4-carboxymuconolactone decarboxylase: pcaC (E2K80_00765), E2K80_02730, E2K80_04920, E2K80_09435.
2',3'-Cyclic AMP <=> 3'-AMP. 2',3'-Cyclic AMP + H2O <=> 3'-AMP (R03537, EC 3.1.4.16). Catalysed by 2',3'-cyclic-nucleotide 2'-phosphodiesterase / 3'-nucleotidase: E2K80_10845, E2K80_17290; 2',3'-cyclic-nucleotide 2'-phosphodiesterase: E2K80_10235.
3'-AMP <=> Adenosine. 3'-AMP + H2O <=> Adenosine + Orthophosphate (R01562, EC 3.1.3.6). Catalysed by 2',3'-cyclic-nucleotide 2'-phosphodiesterase / 3'-nucleotidase: E2K80_10845, E2K80_17290; 5'/3'-nucleotidase: surE, E2K80_04815.
2',3'-Cyclic UMP <=> 3'-UMP. 2',3'-Cyclic UMP + H2O <=> 3'-UMP (R03538, EC 3.1.4.16). Catalysed by 2',3'-cyclic-nucleotide 2'-phosphodiesterase / 3'-nucleotidase: E2K80_10845, E2K80_17290; 2',3'-cyclic-nucleotide 2'-phosphodiesterase: E2K80_10235.
3'-UMP <=> Uridine. 3'-UMP + H2O <=> Uridine + Orthophosphate (R01877, EC 3.1.3.6). Catalysed by 2',3'-cyclic-nucleotide 2'-phosphodiesterase / 3'-nucleotidase: E2K80_10845, E2K80_17290; 5'/3'-nucleotidase: surE, E2K80_04815.
Carbamate <=> Carbamoyl phosphate. ATP + Carbamate <=> ADP + Carbamoyl phosphate (R01395, EC 6.3.5.5). Catalysed by carbamoyl-phosphate synthase large subunit: carB; carbamoyl-phosphate synthase small subunit: carA.
L-Selenocysteine <=> L-Alanine + Hydrogen selenide. L-Selenocysteine + Reduced acceptor <=> Hydrogen selenide + L-Alanine + Acceptor (R03599, EC 4.4.1.16). Catalysed by cysteine desulfurase / selenocysteine lyase: E2K80_04710, E2K80_06395.
Hydrogen selenide <=> Selenophosphoric acid. ATP + Hydrogen selenide + H2O <=> AMP + Selenophosphoric acid + Orthophosphate (R03595, EC 2.7.9.3). Catalysed by selenide, water dikinase: selD (E2K80_09035).
Glutaminyl-tRNA <=> L-Glutamyl-tRNA(Gln). Glutaminyl-tRNA + L-Glutamate + Orthophosphate + ADP <=> L-Glutamyl-tRNA(Gln) + L-Glutamine + ATP + H2O (R03905, EC 6.3.5.7). Catalysed by aspartyl-tRNA(Asn)/glutamyl-tRNA(Gln) amidotransferase subunit A: gatA (E2K80_10500), E2K80_14865; aspartyl-tRNA(Asn)/glutamyl-tRNA(Gln) amidotransferase subunit B: gatB (E2K80_02580); aspartyl-tRNA(Asn)/glutamyl-tRNA(Gln) amidotransferase subunit C: gatC (E2K80_10495).
2',3'-Cyclic CMP <=> 3'-CMP. 2',3'-Cyclic CMP + H2O <=> 3'-CMP (R03929, EC 3.1.4.16). Catalysed by 2',3'-cyclic-nucleotide 2'-phosphodiesterase / 3'-nucleotidase: E2K80_10845, E2K80_17290; 2',3'-cyclic-nucleotide 2'-phosphodiesterase: E2K80_10235.
3'-CMP <=> Cytidine. 3'-CMP + H2O <=> Cytidine + Orthophosphate (R02370, EC 3.1.3.6). Catalysed by 2',3'-cyclic-nucleotide 2'-phosphodiesterase / 3'-nucleotidase: E2K80_10845, E2K80_17290; 5'/3'-nucleotidase: surE, E2K80_04815.
3-Hydroxyisovaleryl-CoA <=> 3-Methylcrotonyl-CoA. 3-Hydroxyisovaleryl-CoA <=> 3-Methylcrotonyl-CoA + H2O (R04137, EC 4.2.1.17). Catalysed by 3-hydroxyacyl-CoA dehydrogenase / enoyl-CoA hydratase / 3-hydroxybutyryl-CoA epimerase: E2K80_12890.
alpha-D-Galactosyl-(1->4)-beta-D-galactosyl-(1->4)-beta-D-glucosyl-(1<->1)-ceramide <=> Lactosylceramide. alpha-D-Galactosyl-(1->4)-beta-D-galactosyl-(1->4)-beta-D-glucosyl-(1<->1)-ceramide + H2O <=> D-Galactose + Lactosylceramide (R03618, EC 3.2.1.22). Catalysed by alpha-galactosidase: E2K80_13295.
(2S,3S)-3-Hydroxy-2-methylbutanoyl-CoA <=> 2-Methylacetoacetyl-CoA. (2S,3S)-3-Hydroxy-2-methylbutanoyl-CoA + NAD+ <=> 2-Methylacetoacetyl-CoA + NADH + H+ (R04203, EC 1.1.1.35). Catalysed by 3-hydroxyacyl-CoA dehydrogenase / enoyl-CoA hydratase / 3-hydroxybutyryl-CoA epimerase: E2K80_12890.
(2S,3S)-3-Hydroxy-2-methylbutanoyl-CoA <=> 2-Methylbut-2-enoyl-CoA. (2S,3S)-3-Hydroxy-2-methylbutanoyl-CoA <=> 2-Methylbut-2-enoyl-CoA + H2O (R04204, EC 4.2.1.17). Catalysed by 3-hydroxyacyl-CoA dehydrogenase / enoyl-CoA hydratase / 3-hydroxybutyryl-CoA epimerase: E2K80_12890.
2-Methylbut-2-enoyl-CoA <=> (S)-2-Methylbutanoyl-CoA. (S)-2-Methylbutanoyl-CoA + Acceptor <=> 2-Methylbut-2-enoyl-CoA + Reduced acceptor (R03172, EC 1.3.8.7). Catalysed by acyl-CoA dehydrogenase: E2K80_00235.
3-(3-Hydroxyphenyl)propanoic acid <=> 3-(2,3-Dihydroxyphenyl)propanoate. 3-(3-Hydroxyphenyl)propanoic acid + Oxygen + NADH + H+ <=> 3-(2,3-Dihydroxyphenyl)propanoate + H2O + NAD+ (R06786, EC 1.14.13.127). Catalysed by 3-(3-hydroxy-phenyl)propionate hydroxylase: E2K80_00780.
Phenylpropanoate <=> cis-3-(Carboxy-ethyl)-3,5-cyclo-hexadiene-1,2-diol. Phenylpropanoate + Oxygen + NADH + H+ <=> cis-3-(Carboxy-ethyl)-3,5-cyclo-hexadiene-1,2-diol + NAD+ (R06782, EC 1.14.12.19). Catalysed by 3-phenylpropionate/trans-cinnamate dioxygenase ferredoxin reductase component: E2K80_05870, E2K80_16575.
5-Hydroxyindoleacetaldehyde <=> 5-Hydroxyindoleacetate. 5-Hydroxyindoleacetaldehyde + NAD+ + H2O <=> 5-Hydroxyindoleacetate + H+ + NADH (R04903, EC 1.2.1.3). Catalysed by aldehyde dehydrogenase (NAD+): E2K80_00420, E2K80_06925, E2K80_14155, E2K80_16485.
L-Selenocysteine <=> L-Selenocystathionine. O-Phosphorylhomoserine + L-Selenocysteine <=> L-Selenocystathionine + Orthophosphate (R04944, EC 2.5.1.48). Catalysed by cystathionine gamma-synthase: E2K80_07490.
L-Selenocystathionine <=> Selenohomocysteine. L-Selenocystathionine + H2O <=> Selenohomocysteine + Ammonia + Pyruvate (R04941, EC 4.4.1.13). Catalysed by cysteine-S-conjugate beta-lyase: E2K80_13745.
Selenohomocysteine <=> L-Selenomethionine. Selenohomocysteine + 5-Methyltetrahydropteroyltri-L-glutamate <=> L-Selenomethionine + Tetrahydropteroyltri-L-glutamate (R09365, EC 2.1.1.13). Catalysed by 5-methyltetrahydrofolate--homocysteine methyltransferase: E2K80_06260, bmt.
L-Selenomethionine <=> Selenomethionyl-tRNA(Met). ATP + L-Selenomethionine + tRNA(Met) <=> AMP + Diphosphate + Selenomethionyl-tRNA(Met) (R04773, EC 6.1.1.10). Catalysed by methionyl-tRNA synthetase: E2K80_18710.
L-Selenocysteine <=> L-Selenocystathionine. O-Succinyl-L-homoserine + L-Selenocysteine <=> L-Selenocystathionine + Succinate (R04946, EC 2.5.1.48). Catalysed by cystathionine gamma-synthase: E2K80_07490.
2',3'-Cyclic GMP <=> Guanosine 3'-phosphate. 2',3'-Cyclic GMP + H2O <=> Guanosine 3'-phosphate (R05135, EC 3.1.4.16). Catalysed by 2',3'-cyclic-nucleotide 2'-phosphodiesterase / 3'-nucleotidase: E2K80_10845, E2K80_17290; 2',3'-cyclic-nucleotide 2'-phosphodiesterase: E2K80_10235.
Guanosine 3'-phosphate <=> Guanosine. Guanosine 3'-phosphate + H2O <=> Guanosine + Orthophosphate (R02148, EC 3.1.3.6). Catalysed by 2',3'-cyclic-nucleotide 2'-phosphodiesterase / 3'-nucleotidase: E2K80_10845, E2K80_17290; 5'/3'-nucleotidase: surE, E2K80_04815.
trans-3-Chloroacrylic acid <=> trans-3-Chloroallyl aldehyde. trans-3-Chloroallyl aldehyde + H2O <=> trans-3-Chloroacrylic acid + 2 H+ (R05237, EC 1.2.1.3). Catalysed by aldehyde dehydrogenase (NAD+): E2K80_00420, E2K80_06925, E2K80_14155, E2K80_16485.
trans-3-Chloroallyl aldehyde <=> trans-3-Chloro-2-propene-1-ol. trans-3-Chloro-2-propene-1-ol + NAD+ <=> trans-3-Chloroallyl aldehyde + NADH + H+ (R05233, EC 1.1.1.1). Catalysed by S-(hydroxymethyl)glutathione dehydrogenase / alcohol dehydrogenase: E2K80_05875, E2K80_16180.
cis-3-Chloroacrylic acid <=> cis-3-Chloroallyl aldehyde. cis-3-Chloroallyl aldehyde + H2O <=> cis-3-Chloroacrylic acid + 2 H+ (R05238, EC 1.2.1.3). Catalysed by aldehyde dehydrogenase (NAD+): E2K80_00420, E2K80_06925, E2K80_14155, E2K80_16485.
cis-3-Chloroallyl aldehyde <=> cis-3-Chloro-2-propene-1-ol. cis-3-Chloro-2-propene-1-ol + NAD+ <=> cis-3-Chloroallyl aldehyde + NADH + H+ (R05234, EC 1.1.1.1). Catalysed by S-(hydroxymethyl)glutathione dehydrogenase / alcohol dehydrogenase: E2K80_05875, E2K80_16180.
Chloroacetic acid <=> Chloroacetaldehyde. Chloroacetaldehyde + NAD+ + H2O <=> Chloroacetic acid + NADH + H+ (R05286, EC 1.2.1.3). Catalysed by aldehyde dehydrogenase (NAD+): E2K80_00420, E2K80_06925, E2K80_14155, E2K80_16485.
Chloroacetic acid <=> Glycolate. Chloroacetic acid + H2O <=> Glycolate + Hydrochloric acid (R05287, EC 3.8.1.3). Catalysed by haloacetate dehalogenase: E2K80_16860.
Fluorene <=> Fluoren-9-ol. Fluorene + Oxygen + NADH + H+ <=> Fluoren-9-ol + NAD+ + H2O (R05422, EC 1.14.12.12, 1.14.12.-). Catalysed by naphthalene 1,2-dioxygenase ferredoxin component: E2K80_05850.
4-Chlorocatechol <=> 5-Chloro-2-hydroxymuconic semialdehyde. 4-Chlorocatechol + Oxygen <=> 5-Chloro-2-hydroxymuconic semialdehyde (R05406, EC 1.13.11.2). Catalysed by catechol 2,3-dioxygenase: E2K80_01825.
Cobalt-precorrin 3 <=> Cobalt-precorrin 4. Cobalt-precorrin 3 + S-Adenosyl-L-methionine <=> Cobalt-precorrin 4 + S-Adenosyl-L-homocysteine (R05809, EC 2.1.1.131). Catalysed by precorrin-3B C17-methyltransferase / cobalt-factor III methyltransferase: cobJ.
L-Allothreonine <=> Glycine. L-Allothreonine <=> Glycine + Acetaldehyde (R06171, EC 4.1.2.48). Catalysed by threonine aldolase: E2K80_02255.
Anthracene <=> Anthracene-cis-1,2-dihydrodiol. Anthracene + Oxygen + NADH + H+ <=> Anthracene-cis-1,2-dihydrodiol + NAD+ (R07704, EC 1.14.12.12). Catalysed by naphthalene 1,2-dioxygenase ferredoxin component: E2K80_05850.
Linamarin <=> Acetone cyanohydrin. Linamarin + H2O <=> Acetone cyanohydrin + beta-D-Glucose (R10040, EC 3.2.1.21). Catalysed by beta-glucosidase: E2K80_07735.
Biotin sulfoxide <=> Biotin. Biotin sulfoxide + NADPH + H+ <=> Biotin + NADP+ + H2O (R10127, EC 1.-.-.-). Catalysed by biotin/methionine sulfoxide reductase: E2K80_08610, E2K80_08685.
L-Allothreonine <=> L-2-Amino-3-oxobutanoic acid. L-Allothreonine + NADP+ <=> L-2-Amino-3-oxobutanoic acid + NADPH + H+ (R10851, EC 1.1.1.381). Catalysed by 3-hydroxy acid dehydrogenase / malonic semialdehyde reductase: E2K80_05280.
(S)-2-Aminobutanoate <=> 2-Oxobutanoate. (S)-2-Aminobutanoate + 2-Oxoglutarate <=> 2-Oxobutanoate + L-Glutamate (R10991, EC 2.6.1.42). Catalysed by branched-chain amino acid aminotransferase: E2K80_01820, E2K80_15780, E2K80_16420.
(S)-2-Aminobutanoate <=> gamma-L-Glutamyl-L-2-aminobutyrate. ATP + L-Glutamate + (S)-2-Aminobutanoate <=> ADP + Orthophosphate + gamma-L-Glutamyl-L-2-aminobutyrate (R10993, EC 6.3.2.2). Catalysed by glutamate---cysteine ligase: E2K80_14020.
gamma-L-Glutamyl-L-2-aminobutyrate <=> Ophthalmate. ATP + gamma-L-Glutamyl-L-2-aminobutyrate + Glycine <=> ADP + Orthophosphate + Ophthalmate (R10994, EC 6.3.2.3). Catalysed by glutathione synthase: gshB.
H. pylori KDO2-lipid IVA <=> Stearoyl-KDO2-lipid IVA. Octadecanoyl-[acyl-carrier protein] + H. pylori KDO2-lipid IVA <=> Stearoyl-KDO2-lipid IVA + Acyl-carrier protein (R12193, EC 2.3.1.-). Catalysed by Kdo2-lipid IVA lauroyltransferase/acyltransferase: E2K80_04275.
Acyl-[acyl-carrier protein] <=> Acyl phosphate. Acyl-[acyl-carrier protein] + Orthophosphate <=> Acyl phosphate + Acyl-carrier protein (R12240, EC 2.3.1.274). Catalysed by phosphate acyltransferase: plsX (E2K80_08420).
Daidzin <=> Daidzein. Daidzin + H2O <=> Daidzein + beta-D-Glucose (R13051, EC 3.2.1.21). Catalysed by beta-glucosidase: E2K80_07735.
D-Cysteate <=> Pyruvate. D-Cysteate + H2O <=> Pyruvate + HSO3- + Ammonia (R13759). Catalysed by L-cysteate sulfo-lyase: E2K80_12215.
Acyl-[acyl-carrier protein] + Malonyl-[acyl-carrier protein] <=> 3-Oxoacyl-[acyl-carrier protein] + CO2 + Acyl-carrier protein (R02768, EC 2.3.1.179, 2.3.1.41). Catalysed by 3-oxoacyl-[acyl-carrier-protein] synthase I: E2K80_03175; 3-oxoacyl-[acyl-carrier-protein] synthase II: fabF.

[Other genes on the map]
ccoN (E2K80_13410): cytochrome-c oxidase, cbb3-type subunit I [K00404; EC 7.1.1.9]
ccoO (E2K80_13405): cytochrome-c oxidase, cbb3-type subunit II [K00405]
ccoP (E2K80_13395): cytochrome-c oxidase, cbb3-type subunit III [K00406]
E2K80_13400: cbb3-type cytochrome c oxidase subunit 3 [K00407]
petA (E2K80_15090): ubiquinol-cytochrome c reductase iron-sulfur subunit [K00411; EC 7.1.1.8]
E2K80_15085: cytochrome b [K00412]
E2K80_15080: cytochrome c1 [K00413]
E2K80_13035: F0F1 ATP synthase subunit A [K02108]
E2K80_13020: F0F1 ATP synthase subunit B [K02109]
E2K80_13025: F0F1 ATP synthase subunit B' [K02109]
E2K80_13030: F0F1 ATP synthase subunit C [K02110]
E2K80_02215: F0F1 ATP synthase subunit alpha [K02111; EC 7.1.2.2, 7.2.2.1]
atpD (E2K80_02225): F0F1 ATP synthase subunit beta [K02112; EC 7.1.2.2, 7.2.2.1]
E2K80_02210: F0F1 ATP synthase subunit delta [K02113]
E2K80_02230: F0F1 ATP synthase subunit epsilon [K02114]
E2K80_02220: F0F1 ATP synthase subunit gamma [K02115]
E2K80_18660: cytochrome c oxidase assembly protein [K02258]
ctaD (E2K80_01210): cytochrome c oxidase subunit I [K02274; EC 7.1.1.9]
coxB (E2K80_18645): cytochrome c oxidase subunit II [K02275; EC 7.1.1.9]
E2K80_18665: cytochrome c oxidase subunit 3 [K02276; EC 7.1.1.9]
E2K80_13625: hypothetical protein [K02431; EC 5.1.3.29]
E2K80_09655: penicillin-binding protein 2 [K03587; EC 3.4.16.4]
E2K80_12690: glycosyl transferase [K03814; EC 2.4.99.28]
mtgA (E2K80_15535): monofunctional biosynthetic peptidoglycan transglycosylase [K03814; EC 2.4.99.28]
E2K80_08695: NAD(P)/FAD-dependent oxidoreductase [K03885; EC 1.6.5.9]
E2K80_09855: PBP1A family penicillin-binding protein [K05366; EC 2.4.99.28, 3.4.16.4]
pbpC (E2K80_15475): penicillin-binding protein 1C [K05367; EC 2.4.99.28]
mrdA (E2K80_18500): penicillin-binding protein 2 [K05515; EC 3.4.16.4]
E2K80_00095: D-alanyl-D-alanine carboxypeptidase [K07258; EC 3.4.16.4]
E2K80_13365: D-alanyl-D-alanine carboxypeptidase [K07258; EC 3.4.16.4]
dacB (E2K80_14110): D-alanyl-D-alanine carboxypeptidase/D-alanyl-D-alanine-endopeptidase [K07259; EC 3.4.16.4, 3.4.21.-]
E2K80_13695: c-type cytochrome [K08738]
E2K80_16140: c-type cytochrome [K08738]
E2K80_07810: LLM class flavin-dependent oxidoreductase [K26058; EC 1.14.14.181]
E2K80_09080: alpha-hydroxy-acid oxidizing protein [K29125; EC 1.1.5.15]
E2K80_12500: alpha-hydroxy-acid oxidizing protein [K29125; EC 1.1.5.15]

The pathway described above: Metabolic pathways - Rhodophyticola sp. CCM32
KEGG pathway boo01100

[Modules complete in this genome]
Valine/isoleucine biosynthesis, pyruvate => valine / 2-oxobutanoate => isoleucine (M00019)
Serine biosynthesis, glycerate-3P => serine (M00020)
Cysteine biosynthesis, serine => cysteine (M00021)
C10-C20 isoprenoid biosynthesis, bacteria (M00364)
Ornithine biosynthesis, glutamate => ornithine (M00028)
Pyrimidine degradation, uracil => beta-alanine, thymine => 3-aminoisobutanoate (M00046)
De novo purine biosynthesis, PRPP + glutamine => IMP (M00048)
Adenine ribonucleotide biosynthesis, IMP => ADP,ATP (M00049)
Guanine ribonucleotide biosynthesis, IMP => GDP,GTP (M00050)
Pyrimidine ribonucleotide biosynthesis, UMP => UDP/UTP,CDP/CTP (M00052)
Cytochrome c oxidase, cbb3-type (M00156)
beta-Oxidation, acyl-CoA synthesis (M00086)
Glucuronate degradation, glucuronate => pyruvate + glyceraldehyde-3P (M00061)
C1-unit interconversion, prokaryotes (M00140)
Histidine degradation, histidine => N-formiminoglutamate => glutamate (M00045)
NADH:quinone oxidoreductase, prokaryotes (M00144)
Succinate dehydrogenase, prokaryotes (M00149)
Citrate cycle, first carbon oxidation, oxaloacetate => 2-oxoglutarate (M00010)
Citrate cycle, second carbon oxidation, 2-oxoglutarate => oxaloacetate (M00011)
Glycolysis, core module involving three-carbon compounds (M00002)
Gluconeogenesis, oxaloacetate => fructose-6P (M00003)
Pentose phosphate pathway (Pentose phosphate cycle) (M00004)
PRPP biosynthesis, ribose-5P => PRPP (M00005)
Pentose phosphate pathway, oxidative phase, glucose-6P => ribulose-5P (M00006)
Glycolysis (Embden-Meyerhof pathway), glucose => pyruvate (M00001)
Glutathione biosynthesis, glutamate => glutathione (M00118)
Pentose phosphate pathway, non-oxidative phase, fructose-6P => ribose-5P (M00007)
Entner-Doudoroff pathway, glucose-6P => glyceraldehyde-3P + pyruvate (M00008)
Citrate cycle (TCA cycle, Krebs cycle) (M00009)
Lysine biosynthesis, succinyl-DAP pathway, aspartate => lysine (M00016)
Methionine biosynthesis, aspartate => homoserine => methionine (M00017)
Coenzyme A biosynthesis, pantothenate => CoA (M00120)
Ethylmalonyl pathway (M00373)
Propanoyl-CoA metabolism, propanoyl-CoA => succinyl-CoA (M00741)
Cytochrome bc1 complex respiratory unit (M00151)
Cytochrome c oxidase, prokaryotes (M00155)
UDP-Glc biosynthesis, Glc => UDP-Glc (M00549)
Galactonate degradation, De Ley-Doudoroff pathway, galactonate => glycerate-3P (M00552)
Betaine biosynthesis, choline => betaine (M00555)
Glycine cleavage system (M00621)
Assimilatory nitrate reduction, nitrate => ammonia (M00531)
Isoleucine biosynthesis, threonine => 2-oxobutanoate => isoleucine (M00570)
F-type ATPase, prokaryotes and chloroplasts (M00157)
Leucine biosynthesis, 2-oxoisovalerate => 2-oxoisocaproate (M00432)
Fatty acid biosynthesis, initiation (M00082)
Fatty acid biosynthesis, elongation (M00083)
Pyruvate oxidation, pyruvate => acetyl-CoA (M00307)
Phosphatidylcholine (PC) biosynthesis, PE => PC (M00091)
CAM (Crassulacean acid metabolism), light (M00169)
dTDP-L-Rha biosynthesis, Glc-1P => dTDP-L-Rha (M00793)
Lipoic acid biosynthesis, plants and bacteria, octanoyl-ACP => dihydrolipoyl-E2/H (M00881)
Guanine ribonucleotide degradation, GMP => Urate (M00959)
UDP-GlcNAc biosynthesis, prokaryotes, Fru-6P => UDP-GlcNAc (M00909)
Adenine ribonucleotide degradation, AMP => Urate (M00958)
Thiamine salvage pathway, HMP/HET => TMP (M00899)
UDP-MurNAc biosynthesis, Fru-6P => UDP-MurNAc (M00995)
UDP-GlcA/GalA biosynthesis, UDP-Glc => UDP-GlcA => UDP-GalA (M00999)
GDP-D-Rha4N biosynthesis, Fru-6P => GDP-D-Rha4N (M01006)
GDP-Man biosynthesis, Fru-6P => GDP-Man (M01000)

[Related pathways]
Glycolysis / Gluconeogenesis; Citrate cycle (TCA cycle); Pentose phosphate pathway; Pentose and glucuronate interconversions; Fructose and mannose metabolism; Galactose metabolism; Ascorbate and aldarate metabolism; Fatty acid biosynthesis; Fatty acid degradation; Secondary bile acid biosynthesis; Ubiquinone and other terpenoid-quinone biosynthesis; Oxidative phosphorylation; Arginine biosynthesis; Purine metabolism; Pyrimidine metabolism; Alanine, aspartate and glutamate metabolism; Glycine, serine and threonine metabolism; Monobactam biosynthesis; Cysteine and methionine metabolism; Valine, leucine and isoleucine degradation; Valine, leucine and isoleucine biosynthesis; Lysine biosynthesis; Lysine degradation; Arginine and proline metabolism; Histidine metabolism; Tyrosine metabolism; Phenylalanine metabolism; Chlorocyclohexane and chlorobenzene degradation; Benzoate degradation; Tryptophan metabolism; Phenylalanine, tyrosine and tryptophan biosynthesis; Novobiocin biosynthesis; Phenazine biosynthesis; beta-Alanine metabolism; Taurine and hypotaurine metabolism; Phosphonate and phosphinate metabolism; Selenocompound metabolism; Cyanoamino acid metabolism; D-Amino acid metabolism; Glutathione metabolism; Starch and sucrose metabolism; Amino sugar and nucleotide sugar metabolism; Streptomycin biosynthesis; Polyketide sugar unit biosynthesis; Acarbose and validamycin biosynthesis; Lipopolysaccharide biosynthesis; O-Antigen nucleotide sugar biosynthesis; Exopolysaccharide biosynthesis; Peptidoglycan biosynthesis; Teichoic acid biosynthesis; Glycerolipid metabolism; Inositol phosphate metabolism; Glycerophospholipid metabolism; Sphingolipid metabolism; Pyruvate metabolism; Xylene degradation; Polycyclic aromatic hydrocarbon degradation; Chloroalkane and chloroalkene degradation; Naphthalene degradation; Aminobenzoate degradation; Glyoxylate and dicarboxylate metabolism; Propanoate metabolism; Ethylbenzene degradation; Styrene degradation; Butanoate metabolism; C5-Branched dibasic acid metabolism; One carbon pool by folate; Methane metabolism; Carbon fixation by Calvin cycle; Other carbon fixation pathways; Thiamine metabolism; Riboflavin metabolism; Vitamin B6 metabolism; Nicotinate and nicotinamide metabolism; Pantothenate and CoA biosynthesis; Biotin metabolism; Lipoic acid metabolism; Folate biosynthesis; Porphyrin metabolism; Terpenoid backbone biosynthesis; Carotenoid biosynthesis; Pinene, camphor and geraniol degradation; Nitrogen metabolism; Sulfur metabolism; Caprolactam degradation; Degradation of flavonoids; Biosynthesis of various plant secondary metabolites; Biosynthesis of unsaturated fatty acids
